reductive glycine pathway of autotrophic CO2 fixation in an organism or community that the file does not name
Subsystem of MGYG000313469.gff (ParkinsonLab/ChickenGIT_modeling), a genome-scale metabolic model of an organism or community that the file does not name. It holds 8 reactions and 3 genes.

1. Acetate:CoA ligase (AMP-forming), EC 6.2.1.1
   ATP + CoA + Acetate -> H+ + AMP + PPi + Acetyl-CoA  (cytosol)
   KEGG R00235; MetaNetX MNXR95413

2. pyruvate ferredoxin oxidoreductase, EC 1.2.7.1
   H+ + CO2 + Acetyl-CoA + 2 Reducedferredoxin <-> Pyruvate + CoA + 2 Oxidizedferredoxin  (cytosol)

3. ATP:acetate phosphotransferase, EC 2.7.2.1
   ATP + Acetate <-> ADP + Acetylphosphate  (cytosol)
   Genes: MGYG000313469_91_4416_3232
   KEGG R00315; MetaNetX MNXR95269

4. ATP:acetate adenylyltransferase, EC 6.2.1.1
   ATP + Acetate -> PPi + Acetyl adenylate  (cytosol)
   KEGG R00316; MetaNetX MNXR105307

5. acetyl adenylate:CoA acetyltransferase, EC 6.2.1.1
   CoA + Acetyl adenylate -> H+ + AMP + Acetyl-CoA  (cytosol)
   KEGG R00236; MetaNetX MNXR105304

6. Formate:tetrahydrofolate ligase (ADP-forming), EC 6.3.4.3
   ATP + Formate + Tetrahydrofolate -> ADP + Phosphate + 10-Formyltetrahydrofolate  (cytosol)
   Genes: MGYG000313469_13_21391_23034
   KEGG R00943; MetaNetX MNXR99672

7. 5,10-Methenyltetrahydrofolate 5-hydrolase(decyclizing), EC 3.5.4.9
   H2O + 5-10-Methenyltetrahydrofolate <-> H+ + 10-Formyltetrahydrofolate  (cytosol)
   Genes: MGYG000313469_22_12635_13456
   KEGG R01655; MetaNetX MNXR101748

8. 5,10-methylenetetrahydrofolate:NADP+ oxidoreductase, EC 1.5.1.5
   NADP + 5-10-Methylenetetrahydrofolate <-> NADPH + 5-10-Methenyltetrahydrofolate  (cytosol)
   Genes: MGYG000313469_22_12635_13456
   KEGG R01220; MetaNetX MNXR101749